One subsystem of Recon3D_copy (cdanielmachado/fluxbound), a genome-scale metabolic model of Homo sapiens: 9 reactions and 100 genes (part 40 of 92).
The model file names no subsystems; reactions are grouped by the subsystem or pathway that their identifiers have in BiGG, VMH, KEGG or MetaCyc, so a group may be only a fragment of its pathway.

(continued) ATP5PF and ATP5PO and ATP5MF) or (ATP5PD and ATP5MG and ATP5MGL and DMAC2L and NSF and ATP5F1A and ATP5F1B and ATP5F1C and ATP5F1D and ATP5F1E and ATP5PB and ATP5MC2 and ATP5ME and ATP5PF and ATP5PO and ATP5MF) or (ATP5PD and ATP5MG and ATP5MGL and DMAC2L and NSF and ATP5F1A and ATP5F1B and ATP5F1C and ATP5F1D and ATP5F1E and ATP5PB and ATP5MC2 and ATP5ME and ATP5PF and ATP5PO and ATP5MF) or (ATP5PD and ATP5MG and ATP5MGL and DMAC2L and NSF and ATP5F1A and ATP5F1B and ATP5F1C and ATP5F1D and ATP5F1E and ATP5PB and ATP5MC2 and ATP5ME and ATP5PF and ATP5PO and ATP5MF) or (ATP5PD and ATP5MG and ATP5MGL and DMAC2L and NSF and ATP5F1A and ATP5F1B and ATP5F1C and ATP5F1D and ATP5F1E and ATP5PB and ATP5MC2 and ATP5ME and ATP5PF and ATP5PO and ATP5MF) or (ATP5PD and ATP5MG and ATP5MGL and DMAC2L and NSF and ATP5F1A and ATP5F1B and ATP5F1C and ATP5F1D and ATP5F1E and ATP5PB and ATP5MC2 and ATP5ME and ATP5PF and ATP5PO and ATP5MF) or (ATP5PD and ATP5MG and ATP5MGL and DMAC2L and NSF and ATP5F1A and ATP5F1B and ATP5F1C and ATP5F1D and ATP5F1E and ATP5PB and ATP5MC3 and ATP5ME and ATP5PF and ATP5PO and ATP5MF) or (ATP5PD and ATP5MG and ATP5MGL and DMAC2L and NSF and ATP5F1A and ATP5F1B and ATP5F1C and ATP5F1D and ATP5F1E and ATP5PB and ATP5MC3 and ATP5ME and ATP5PF and ATP5PO and ATP5MF) or (ATP5PD and ATP5MG and ATP5MGL and DMAC2L and NSF and ATP5F1A and ATP5F1B and ATP5F1C and ATP5F1D and ATP5F1E and ATP5PB and ATP5MC3 and ATP5ME and ATP5PF and ATP5PO and ATP5MF) or (ATP5PD and ATP5MG and ATP5MGL and DMAC2L and NSF and ATP5F1A and ATP5F1B and ATP5F1C and ATP5F1D and ATP5F1E and ATP5PB and ATP5MC3 and ATP5ME and ATP5PF and ATP5PO and ATP5MF) or (ATP5PD and ATP5MG and ATP5MGL and DMAC2L and NSF and ATP5F1A and ATP5F1B and ATP5F1C and ATP5F1D and ATP5F1E and ATP5PB and ATP5MC3 and ATP5ME and ATP5PF and ATP5PO and ATP5MF) or (ATP5PD and ATP5MG and ATP5MGL and DMAC2L and NSF and ATP5F1A and ATP5F1B and ATP5F1C and ATP5F1D and ATP5F1E and ATP5PB and ATP5MC3 and ATP5ME and ATP5PF and ATP5PO and ATP5MF) or (ATP5PD and ATP5MG and ATP5MGL and DMAC2L and NSF and ATP5F1A and ATP5F1B and ATP5F1C and ATP5F1D and ATP5F1E and ATP5PB and ATP5MC3 and ATP5ME and ATP5PF and ATP5PO and ATP5MF) or (ATP5PD and ATP5MG and ATP5MGL and DMAC2L and NSF and ATP5F1A and ATP5F1B and ATP5F1C and ATP5F1D and ATP5F1E and ATP5PB and ATP5MC3 and ATP5ME and ATP5PF and ATP5PO and ATP5MF) or (ATP5PD and ATP5MG and ATP5MGL and DMAC2L and NSF and ATP5F1A and ATP5F1B and ATP5F1C and ATP5F1D and ATP5F1E and ATP5PB and ATP5MC3 and ATP5ME and ATP5PF and ATP5PO and ATP5MF) or (ATP5PD and ATP5MG and ATP5MGL and DMAC2L and NSF and ATP5F1A and ATP5F1B and ATP5F1C and ATP5F1D and ATP5F1E and ATP5PB and ATP5MC3 and ATP5ME and ATP5PF and ATP5PO and ATP5MF) or (ATP5PD and ATP5MG and ATP5MGL and DMAC2L and NSF and ATP5F1A and ATP5F1B and ATP5F1C and ATP5F1D and ATP5F1E and ATP5PB and ATP5MC3 and ATP5ME and ATP5PF and ATP5PO and ATP5MF) or (ATP5PD and ATP5MG and ATP5MGL and DMAC2L and NSF and ATP5F1A and ATP5F1B and ATP5F1C and ATP5F1D and ATP5F1E and ATP5PB and ATP5MC3 and ATP5ME and ATP5PF and ATP5PO and ATP5MF) or (ATP5PD and ATP5MG and ATP5MGL and DMAC2L and NSF and ATP5F1A and ATP5F1B and ATP5F1C and ATP5F1D and ATP5F1E and ATP5PB and ATP5MC3 and ATP5ME and ATP5PF and ATP5PO and ATP5MF) or (ATP5PD and ATP5MG and ATP5MGL and DMAC2L and NSF and ATP5F1A and ATP5F1B and ATP5F1C and ATP5F1D and ATP5F1E and ATP5PB and ATP5MC3 and ATP5ME and ATP5PF and ATP5PO and ATP5MF) or (ATP5PD and ATP5MG and ATP5MGL and DMAC2L and NSF and ATP5F1A and ATP5F1B and ATP5F1C and ATP5F1D and ATP5F1E and ATP5PB and ATP5MC3 and ATP5ME and ATP5PF and ATP5PO and ATP5MF) or (ATP5PD and ATP5MG and ATP5MGL and DMAC2L and NSF and ATP5F1A and ATP5F1B and ATP5F1C and ATP5F1D and ATP5F1E and ATP5PB and ATP5MC3 and ATP5ME and ATP5PF and ATP5PO and ATP5MF) or (ATP5PD and ATP5MG and ATP5MGL and DMAC2L and NSF and ATP5F1A and ATP5F1B and ATP5F1C and ATP5F1D and ATP5F1E and ATP5PB and ATP5MC3 and ATP5ME and ATP5PF and ATP5PO and ATP5MF) or (ATP5PD and ATP5MG and ATP5MGL and DMAC2L and NSF and ATP5F1A and ATP5F1B and ATP5F1C and ATP5F1D and ATP5F1E and ATP5PB and ATP5MC3 and ATP5ME and ATP5PF and ATP5PO and ATP5MF) or (ATP5PD and ATP5MG and ATP5MGL and DMAC2L and NSF and ATP5F1A and ATP5F1B and ATP5F1C and ATP5F1D and ATP5F1E and ATP5PB and ATP5MC3 and ATP5ME and ATP5PF and ATP5PO and ATP5MF) or (ATP5PD and ATP5MG and ATP5MGL and DMAC2L and NSF and ATP5F1A and ATP5F1B and ATP5F1C and ATP5F1D and ATP5F1E and ATP5PB and ATP5MC3 and ATP5ME and ATP5PF and ATP5PO and ATP5MF) or (ATP5PD and ATP5MG and ATP5MGL and DMAC2L and NSF and ATP5F1A and ATP5F1B and ATP5F1C and ATP5F1D and ATP5F1E and ATP5PB and ATP5MC3 and ATP5ME and ATP5PF and ATP5PO and ATP5MF) or (ATP5PD and ATP5MG and ATP5MGL and DMAC2L and NSF and ATP5F1A and ATP5F1B and ATP5F1C and ATP5F1D and ATP5F1E and ATP5PB and ATP5MC3 and ATP5ME and ATP5PF and ATP5PO and ATP5MF) or (ATP5PD and ATP5MG and ATP5MGL and DMAC2L and NSF and ATP5F1A and ATP5F1B and ATP5F1C and ATP5F1D and ATP5F1E and ATP5PB and ATP5MC3 and ATP5ME and ATP5PF and ATP5PO and ATP5MF) or (ATP5PD and ATP5MG and ATP5MGL and DMAC2L and NSF and ATP5F1A and ATP5F1B and ATP5F1C and ATP5F1D and ATP5F1E and ATP5PB and ATP5MC3 and ATP5ME and ATP5PF and ATP5PO and ATP5MF) or (ATP5PD and ATP5MG and ATP5MGL and DMAC2L and NSF and ATP5F1A and ATP5F1B and ATP5F1C and ATP5F1D and ATP5F1E and ATP5PB and ATP5MC3 and ATP5ME and ATP5PF and ATP5PO and ATP5MF) or (ATP5PD and ATP5MG and ATP5MGL and DMAC2L and NSF and ATP5F1A and ATP5F1B and ATP5F1C and ATP5F1D and ATP5F1E and ATP5PB and ATP5MC3 and ATP5ME and ATP5PF and ATP5PO and ATP5MF) or (ATP5PD and ATP5MG and ATP5MGL and DMAC2L and NSF and ATP5F1A and ATP5F1B and ATP5F1C and ATP5F1D and ATP5F1E and ATP5PB and ATP5MC3 and ATP5ME and ATP5PF and ATP5PO and ATP5MF) or (ATP5PD and ATP5MG and ATP5MGL and DMAC2L and NSF and ATP5F1A and ATP5F1B and ATP5F1C and ATP5F1D and ATP5F1E and ATP5PB and ATP5MC3 and ATP5ME and ATP5PF and ATP5PO and ATP5MF) or (ATP5PD and ATP5MG and ATP5MGL and DMAC2L and NSF and ATP5F1A and ATP5F1B and ATP5F1C and ATP5F1D and ATP5F1E and ATP5PB and ATP5MC3 and ATP5ME and ATP5PF and ATP5PO and ATP5MF) or (ATP5PD and ATP5MG and ATP5MGL and DMAC2L and NSF and ATP5F1A and ATP5F1B and ATP5F1C and ATP5F1D and ATP5F1E and ATP5PB and ATP5MC3 and ATP5ME and ATP5PF and ATP5PO and ATP5MF) or (ATP5PD and ATP5MG and ATP5MGL and DMAC2L and NSF and ATP5F1A and ATP5F1B and ATP5F1C and ATP5F1D and ATP5F1E and ATP5PB and ATP5MC3 and ATP5ME and ATP5PF and ATP5PO and ATP5MF) or (ATP5PD and ATP5MG and ATP5MGL and DMAC2L and NSF and ATP5F1A and ATP5F1B and ATP5F1C and ATP5F1D and ATP5F1E and ATP5PB and ATP5MC3 and ATP5ME and ATP5PF and ATP5PO and ATP5MF) or (ATP5PD and ATP5MG and ATP5MGL and DMAC2L and NSF and ATP5F1A and ATP5F1B and ATP5F1C and ATP5F1D and ATP5F1E and ATP5PB and ATP5MC3 and ATP5ME and ATP5PF and ATP5PO and ATP5MF) or (ATP5PD and ATP5MG and ATP5MGL and DMAC2L and NSF and ATP5F1A and ATP5F1B and ATP5F1C and ATP5F1D and ATP5F1E and ATP5PB and ATP5MC3 and ATP5ME and ATP5PF and ATP5PO and ATP5MF) or (ATP5PD and ATP5MG and ATP5MGL and DMAC2L and NSF and ATP5F1A and ATP5F1B and ATP5F1C and ATP5F1D and ATP5F1E and ATP5PB and ATP5MC3 and ATP5ME and ATP5PF and ATP5PO and ATP5MF) or (ATP5PD and ATP5MG and ATP5MGL and DMAC2L and NSF and ATP5F1A and ATP5F1B and ATP5F1C and ATP5F1D and ATP5F1E and ATP5PB and ATP5MC3 and ATP5ME and ATP5PF and ATP5PO and ATP5MF) or (ATP5PD and ATP5MG and ATP5MGL and DMAC2L and NSF and ATP5F1A and ATP5F1B and ATP5F1C and ATP5F1D and ATP5F1E and ATP5PB and ATP5MC3 and ATP5ME and ATP5PF and ATP5PO and ATP5MF) or (ATP5PD and ATP5MG and ATP5MGL and DMAC2L and NSF and ATP5F1A and ATP5F1B and ATP5F1C and ATP5F1D and ATP5F1E and ATP5PB and ATP5MC3 and ATP5ME and ATP5PF and ATP5PO and ATP5MF) or (ATP5PD and ATP5MG and ATP5MGL and DMAC2L and NSF and ATP5F1A and ATP5F1B and ATP5F1C and ATP5F1D and ATP5F1E and ATP5PB and ATP5MC3 and ATP5ME and ATP5PF and ATP5PO and ATP5MF) or (ATP5PD and ATP5MG and ATP5MGL and DMAC2L and NSF and ATP5F1A and ATP5F1B and ATP5F1C and ATP5F1D and ATP5F1E and ATP5PB and ATP5MC3 and ATP5ME and ATP5PF and ATP5PO and ATP5MF) or (ATP5PD and ATP5MG and ATP5MGL and DMAC2L and NSF and ATP5F1A and ATP5F1B and ATP5F1C and ATP5F1D and ATP5F1E and ATP5PB and ATP5MC3 and ATP5ME and ATP5PF and ATP5PO and ATP5MF) or (ATP5PD and ATP5MG and ATP5MGL and DMAC2L and NSF and ATP5F1A and ATP5F1B and ATP5F1C and ATP5F1D and ATP5F1E and ATP5PB and ATP5MC3 and ATP5ME and ATP5PF and ATP5PO and ATP5MF) or (ATP5PD and ATP5MG and ATP5MGL and DMAC2L and NSF and ATP5F1A and ATP5F1B and ATP5F1C and ATP5F1D and ATP5F1E and ATP5PB and ATP5MC3 and ATP5ME and ATP5PF and ATP5PO and ATP5MF) or (ATP5PD and ATP5MG and ATP5MGL and DMAC2L and NSF and ATP5F1A and ATP5F1B and ATP5F1C and ATP5F1D and ATP5F1E and ATP5PB and ATP5MC3 and ATP5ME and ATP5PF and ATP5PO and ATP5MF) or (ATP5PD and ATP5MG and ATP5MGL and DMAC2L and NSF and ATP5F1A and ATP5F1B and ATP5F1C and ATP5F1D and ATP5F1E and ATP5PB and ATP5MC3 and ATP5ME and ATP5PF and ATP5PO and ATP5MF) or (ATP5PD and ATP5MG and ATP5MGL and DMAC2L and NSF and ATP5F1A and ATP5F1B and ATP5F1C and ATP5F1D and ATP5F1E and ATP5PB and ATP5MC1 and ATP5ME and ATP5PF and ATP5PO and ATP5MF) or (ATP5PD and ATP5MG and ATP5MGL and DMAC2L and NSF and ATP5F1A and ATP5F1B and ATP5F1C and ATP5F1D and ATP5F1E and ATP5PB and ATP5MC1 and ATP5ME and ATP5PF and ATP5PO and ATP5MF) or (ATP5PD and ATP5MG and ATP5MGL and DMAC2L and NSF and ATP5F1A and ATP5F1B and ATP5F1C and ATP5F1D and ATP5F1E and ATP5PB and ATP5MC1 and ATP5ME and ATP5PF and ATP5PO and ATP5MF) or (ATP5PD and ATP5MG and ATP5MGL and DMAC2L and NSF and ATP5F1A and ATP5F1B and ATP5F1C and ATP5F1D and ATP5F1E and ATP5PB and ATP5MC1 and ATP5ME and ATP5PF and ATP5PO and ATP5MF) or (ATP5PD and ATP5MG and ATP5MGL and DMAC2L and NSF and ATP5F1A and ATP5F1B and ATP5F1C and ATP5F1D and ATP5F1E and ATP5PB and ATP5MC1 and ATP5ME and ATP5PF and ATP5PO and ATP5MF) or (ATP5PD and ATP5MG and ATP5MGL and DMAC2L and NSF and ATP5F1A and ATP5F1B and ATP5F1C and ATP5F1D and ATP5F1E and ATP5PB and ATP5MC1 and ATP5ME and ATP5PF and ATP5PO and ATP5MF) or (ATP5PD and ATP5MG and ATP5MGL and DMAC2L and NSF and ATP5F1A and ATP5F1B and ATP5F1C and ATP5F1D and ATP5F1E and ATP5PB and ATP5MC1 and ATP5ME and ATP5PF and ATP5PO and ATP5MF) or (ATP5PD and ATP5MG and ATP5MGL and DMAC2L and NSF and ATP5F1A and ATP5F1B and ATP5F1C and ATP5F1D and ATP5F1E and ATP5PB and ATP5MC1 and ATP5ME and ATP5PF and ATP5PO and ATP5MF) or (ATP5PD and ATP5MG and ATP5MGL and DMAC2L and NSF and ATP5F1A and ATP5F1B and ATP5F1C and ATP5F1D and ATP5F1E and ATP5PB and ATP5MC1 and ATP5ME and ATP5PF and ATP5PO and ATP5MF) or (ATP5PD and ATP5MG and ATP5MGL and DMAC2L and NSF and ATP5F1A and ATP5F1B and ATP5F1C and ATP5F1D and ATP5F1E and ATP5PB and ATP5MC1 and ATP5ME and ATP5PF and ATP5PO and ATP5MF) or (ATP5PD and ATP5MG and ATP5MGL and DMAC2L and NSF and ATP5F1A and ATP5F1B and ATP5F1C and ATP5F1D and ATP5F1E and ATP5PB and ATP5MC1 and ATP5ME and ATP5PF and ATP5PO and ATP5MF) or (ATP5PD and ATP5MG and ATP5MGL and DMAC2L and NSF and ATP5F1A and ATP5F1B and ATP5F1C and ATP5F1D and ATP5F1E and ATP5PB and ATP5MC1 and ATP5ME and ATP5PF and ATP5PO and ATP5MF) or (ATP5PD and ATP5MG and ATP5MGL and DMAC2L and NSF and ATP5F1A and ATP5F1B and ATP5F1C and ATP5F1D and ATP5F1E and ATP5PB and ATP5MC1 and ATP5ME and ATP5PF and ATP5PO and ATP5MF) or (ATP5PD and ATP5MG and ATP5MGL and DMAC2L and NSF and ATP5F1A and ATP5F1B and ATP5F1C and ATP5F1D and ATP5F1E and ATP5PB and ATP5MC1 and ATP5ME and ATP5PF and ATP5PO and ATP5MF) or (ATP5PD and ATP5MG and ATP5MGL and DMAC2L and NSF and ATP5F1A and ATP5F1B and ATP5F1C and ATP5F1D and ATP5F1E and ATP5PB and ATP5MC1 and ATP5ME and ATP5PF and ATP5PO and ATP5MF) or (ATP5PD and ATP5MG and ATP5MGL and DMAC2L and NSF and ATP5F1A and ATP5F1B and ATP5F1C and ATP5F1D and ATP5F1E and ATP5PB and ATP5MC1 and ATP5ME and ATP5PF and ATP5PO and ATP5MF) or (ATP5PD and ATP5MG and ATP5MGL and DMAC2L and NSF and ATP5F1A and ATP5F1B and ATP5F1C and ATP5F1D and ATP5F1E and ATP5PB and ATP5MC1 and ATP5ME and ATP5PF and ATP5PO and ATP5MF) or (ATP5PD and ATP5MG and ATP5MGL and DMAC2L and NSF and ATP5F1A and ATP5F1B and ATP5F1C and ATP5F1D and ATP5F1E and ATP5PB and ATP5MC1 and ATP5ME and ATP5PF and ATP5PO and ATP5MF) or (ATP5PD and ATP5MG and ATP5MGL and DMAC2L and NSF and ATP5F1A and ATP5F1B and ATP5F1C and ATP5F1D and ATP5F1E and ATP5PB and ATP5MC1 and ATP5ME and ATP5PF and ATP5PO and ATP5MF) or (ATP5PD and ATP5MG and ATP5MGL and DMAC2L and NSF and ATP5F1A and ATP5F1B and ATP5F1C and ATP5F1D and ATP5F1E and ATP5PB and ATP5MC1 and ATP5ME and ATP5PF and ATP5PO and ATP5MF) or (ATP5PD and ATP5MG and ATP5MGL and DMAC2L and NSF and ATP5F1A and ATP5F1B and ATP5F1C and ATP5F1D and ATP5F1E and ATP5PB and ATP5MC1 and ATP5ME and ATP5PF and ATP5PO and ATP5MF) or (ATP5PD and ATP5MG and ATP5MGL and DMAC2L and NSF and ATP5F1A and ATP5F1B and ATP5F1C and ATP5F1D and ATP5F1E and ATP5PB and ATP5MC1 and ATP5ME and ATP5PF and ATP5PO and ATP5MF) or (ATP5PD and ATP5MG and ATP5MGL and DMAC2L and NSF and ATP5F1A and ATP5F1B and ATP5F1C and ATP5F1D and ATP5F1E and ATP5PB and ATP5MC1 and ATP5ME and ATP5PF and ATP5PO and ATP5MF) or (ATP5PD and ATP5MG and ATP5MGL and DMAC2L and NSF and ATP5F1A and ATP5F1B and ATP5F1C and ATP5F1D and ATP5F1E and ATP5PB and ATP5MC1 and ATP5ME and ATP5PF and ATP5PO and ATP5MF) or (ATP5PD and ATP5MG and ATP5MGL and DMAC2L and NSF and ATP5F1A and ATP5F1B and ATP5F1C and ATP5F1D and ATP5F1E and ATP5PB and ATP5MC1 and ATP5ME and ATP5PF and ATP5PO and ATP5MF) or (ATP5PD and ATP5MG and ATP5MGL and DMAC2L and NSF and ATP5F1A and ATP5F1B and ATP5F1C and ATP5F1D and ATP5F1E and ATP5PB and ATP5MC1 and ATP5ME and ATP5PF and ATP5PO and ATP5MF) or (ATP5PD and ATP5MG and ATP5MGL and DMAC2L and NSF and ATP5F1A and ATP5F1B and ATP5F1C and ATP5F1D and ATP5F1E and ATP5PB and ATP5MC1 and ATP5ME and ATP5PF and ATP5PO and ATP5MF) or (ATP5PD and ATP5MG and ATP5MGL and DMAC2L and NSF and ATP5F1A and ATP5F1B and ATP5F1C and ATP5F1D and ATP5F1E and ATP5PB and ATP5MC1 and ATP5ME and ATP5PF and ATP5PO and ATP5MF) or (ATP5PD and ATP5MG and ATP5MGL and DMAC2L and NSF and ATP5F1A and ATP5F1B and ATP5F1C and ATP5F1D and ATP5F1E and ATP5PB and ATP5MC1 and ATP5ME and ATP5PF and ATP5PO and ATP5MF) or (ATP5PD and ATP5MG and ATP5MGL and DMAC2L and NSF and ATP5F1A and ATP5F1B and ATP5F1C and ATP5F1D and ATP5F1E and ATP5PB and ATP5MC1 and ATP5ME and ATP5PF and ATP5PO and ATP5MF) or (ATP5PD and ATP5MG and ATP5MGL and DMAC2L and NSF and ATP5F1A and ATP5F1B and ATP5F1C and ATP5F1D and ATP5F1E and ATP5PB and ATP5MC2 and ATP5ME and ATP5PF and ATP5PO and ATP5MF) or (ATP5PD and ATP5MG and ATP5MGL and DMAC2L and NSF and ATP5F1A and ATP5F1B and ATP5F1C and ATP5F1D and ATP5F1E and ATP5PB and ATP5MC2 and ATP5ME and ATP5PF and ATP5PO and ATP5MF) or (ATP5PD and ATP5MG and ATP5MGL and DMAC2L and NSF and ATP5F1A and ATP5F1B and ATP5F1C and ATP5F1D and ATP5F1E and ATP5PB and ATP5MC2 and ATP5ME and ATP5PF and ATP5PO and ATP5MF) or (ATP5PD and ATP5MG and ATP5MGL and DMAC2L and NSF and ATP5F1A and ATP5F1B and ATP5F1C and ATP5F1D and ATP5F1E and ATP5PB and ATP5MC2 and ATP5ME and ATP5PF and ATP5PO and ATP5MF) or (ATP5PD and ATP5MG and ATP5MGL and DMAC2L and NSF and ATP5F1A and ATP5F1B and ATP5F1C and ATP5F1D and ATP5F1E and ATP5PB and ATP5MC2 and ATP5ME and ATP5PF and ATP5PO and ATP5MF) or (ATP5PD and ATP5MG and ATP5MGL and DMAC2L and NSF and ATP5F1A and ATP5F1B and ATP5F1C and ATP5F1D and ATP5F1E and ATP5PB and ATP5MC2 and ATP5ME and ATP5PF and ATP5PO and ATP5MF) or (ATP5PD and ATP5MG and ATP5MGL and DMAC2L and NSF and ATP5F1A and ATP5F1B and ATP5F1C and ATP5F1D and ATP5F1E and ATP5PB and ATP5MC2 and ATP5ME and ATP5PF and ATP5PO and ATP5MF) or (ATP5PD and ATP5MG and ATP5MGL and DMAC2L and NSF and ATP5F1A and ATP5F1B and ATP5F1C and ATP5F1D and ATP5F1E and ATP5PB and ATP5MC2 and ATP5ME and ATP5PF and ATP5PO and ATP5MF) or (ATP5PD and ATP5MG and ATP5MGL and DMAC2L and NSF and ATP5F1A and ATP5F1B and ATP5F1C and ATP5F1D and ATP5F1E and ATP5PB and ATP5MC2 and ATP5ME and ATP5PF and ATP5PO and ATP5MF) or (ATP5PD and ATP5MG and ATP5MGL and DMAC2L and NSF and ATP5F1A and ATP5F1B and ATP5F1C and ATP5F1D and ATP5F1E and ATP5PB and ATP5MC2 and ATP5ME and ATP5PF and ATP5PO and ATP5MF) or (ATP5PD and ATP5MG and ATP5MGL and DMAC2L and NSF and ATP5F1A and ATP5F1B and ATP5F1C and ATP5F1D and ATP5F1E and ATP5PB and ATP5MC2 and ATP5ME and ATP5PF and ATP5PO and ATP5MF) or (ATP5PD and ATP5MG and ATP5MGL and DMAC2L and NSF and ATP5F1A and ATP5F1B and ATP5F1C and ATP5F1D and ATP5F1E and ATP5PB and ATP5MC2 and ATP5ME and ATP5PF and ATP5PO and ATP5MF) or (ATP5PD and ATP5MG and ATP5MGL and DMAC2L and NSF and ATP5F1A and ATP5F1B and ATP5F1C and ATP5F1D and ATP5F1E and ATP5PB and ATP5MC2 and ATP5ME and ATP5PF and ATP5PO and ATP5MF) or (ATP5PD and ATP5MG and ATP5MGL and DMAC2L and NSF and ATP5F1A and ATP5F1B and ATP5F1C and ATP5F1D and ATP5F1E and ATP5PB and ATP5MC2 and ATP5ME and ATP5PF and ATP5PO and ATP5MF) or (ATP5PD and ATP5MG and ATP5MGL and DMAC2L and NSF and ATP5F1A and ATP5F1B and ATP5F1C and ATP5F1D and ATP5F1E and ATP5PB and ATP5MC2 and ATP5ME and ATP5PF and ATP5PO and ATP5MF) or (ATP5PD and ATP5MG and ATP5MGL and DMAC2L and NSF and ATP5F1A and ATP5F1B and ATP5F1C and ATP5F1D and ATP5F1E and ATP5PB and ATP5MC2 and ATP5ME and ATP5PF and ATP5PO and ATP5MF) or (ATP5PD and ATP5MG and ATP5MGL and DMAC2L and NSF and ATP5F1A and ATP5F1B and ATP5F1C and ATP5F1D and ATP5F1E and ATP5PB and ATP5MC2 and ATP5ME and ATP5PF and ATP5PO and ATP5MF) or (ATP5PD and ATP5MG and ATP5MGL and DMAC2L and NSF and ATP5F1A and ATP5F1B and ATP5F1C and ATP5F1D and ATP5F1E and ATP5PB and ATP5MC2 and ATP5ME and ATP5PF and ATP5PO and ATP5MF) or (ATP5PD and ATP5MG and ATP5MGL and DMAC2L and NSF and ATP5F1A and ATP5F1B and ATP5F1C and ATP5F1D and ATP5F1E and ATP5PB and ATP5MC2 and ATP5ME and ATP5PF and ATP5PO and ATP5MF) or (ATP5PD and ATP5MG and ATP5MGL and DMAC2L and NSF and ATP5F1A and ATP5F1B and ATP5F1C and ATP5F1D and ATP5F1E and ATP5PB and ATP5MC2 and ATP5ME and ATP5PF and ATP5PO and ATP5MF) or (ATP5PD and ATP5MG and ATP5MGL and DMAC2L and NSF and ATP5F1A and ATP5F1B and ATP5F1C and ATP5F1D and ATP5F1E and ATP5PB and ATP5MC2 and ATP5ME and ATP5PF and ATP5PO and ATP5MF) or (ATP5PD and ATP5MG and ATP5MGL and DMAC2L and NSF and ATP5F1A and ATP5F1B and ATP5F1C and ATP5F1D and ATP5F1E and ATP5PB and ATP5MC2 and ATP5ME and ATP5PF and ATP5PO and ATP5MF) or (ATP5PD and ATP5MG and ATP5MGL and DMAC2L and NSF and ATP5F1A and ATP5F1B and ATP5F1C and ATP5F1D and ATP5F1E and ATP5PB and ATP5MC2 and ATP5ME and ATP5PF and ATP5PO and ATP5MF) or (ATP5PD and ATP5MG and ATP5MGL and DMAC2L and NSF and ATP5F1A and ATP5F1B and ATP5F1C and ATP5F1D and ATP5F1E and ATP5PB and ATP5MC2 and ATP5ME and ATP5PF and ATP5PO and ATP5MF) or (ATP5PD and ATP5MG and ATP5MGL and DMAC2L and NSF and ATP5F1A and ATP5F1B and ATP5F1C and ATP5F1D and ATP5F1E and ATP5PB and ATP5MC2 and ATP5ME and ATP5PF and ATP5PO and ATP5MF) or (ATP5PD and ATP5MG and ATP5MGL and DMAC2L and NSF and ATP5F1A and ATP5F1B and ATP5F1C and ATP5F1D and ATP5F1E and ATP5PB and ATP5MC2 and ATP5ME and ATP5PF and ATP5PO and ATP5MF) or (ATP5PD and ATP5MG and ATP5MGL and DMAC2L and NSF and ATP5F1A and ATP5F1B and ATP5F1C and ATP5F1D and ATP5F1E and ATP5PB and ATP5MC2 and ATP5ME and ATP5PF and ATP5PO and ATP5MF) or (ATP5PD and ATP5MG and ATP5MGL and DMAC2L and NSF and ATP5F1A and ATP5F1B and ATP5F1C and ATP5F1D and ATP5F1E and ATP5PB and ATP5MC2 and ATP5ME and ATP5PF and ATP5PO and ATP5MF) or (ATP5PD and ATP5MG and ATP5MGL and DMAC2L and NSF and ATP5F1A and ATP5F1B and ATP5F1C and ATP5F1D and ATP5F1E and ATP5PB and ATP5MC2 and ATP5ME and ATP5PF and ATP5PO and ATP5MF) or (ATP5PD and ATP5MG and ATP5MGL and DMAC2L and NSF and ATP5F1A and ATP5F1B and ATP5F1C and ATP5F1D and ATP5F1E and ATP5PB and ATP5MC2 and ATP5ME and ATP5PF and ATP5PO and ATP5MF) or (ATP5PD and ATP5MG and ATP5MGL and DMAC2L and NSF and ATP5F1A and ATP5F1B and ATP5F1C and ATP5F1D and ATP5F1E and ATP5PB and ATP5MC3 and ATP5ME and ATP5PF and ATP5PO and ATP5MF) or (ATP5PD and ATP5MG and ATP5MGL and DMAC2L and NSF and ATP5F1A and ATP5F1B and ATP5F1C and ATP5F1D and ATP5F1E and ATP5PB and ATP5MC3 and ATP5ME and ATP5PF and ATP5PO and ATP5MF) or (ATP5PD and ATP5MG and ATP5MGL and DMAC2L and NSF and ATP5F1A and ATP5F1B and ATP5F1C and ATP5F1D and ATP5F1E and ATP5PB and ATP5MC3 and ATP5ME and ATP5PF and ATP5PO and ATP5MF) or (ATP5PD and ATP5MG and ATP5MGL and DMAC2L and NSF and ATP5F1A and ATP5F1B and ATP5F1C and ATP5F1D and ATP5F1E and ATP5PB and ATP5MC3 and ATP5ME and ATP5PF and ATP5PO and ATP5MF) or (ATP5PD and ATP5MG and ATP5MGL and DMAC2L and NSF and ATP5F1A and ATP5F1B and ATP5F1C and ATP5F1D and ATP5F1E and ATP5PB and ATP5MC3 and ATP5ME and ATP5PF and ATP5PO and ATP5MF) or (ATP5PD and ATP5MG and ATP5MGL and DMAC2L and NSF and ATP5F1A and ATP5F1B and ATP5F1C and ATP5F1D and ATP5F1E and ATP5PB and ATP5MC3 and ATP5ME and ATP5PF and ATP5PO and ATP5MF) or (ATP5PD and ATP5MG and ATP5MGL and DMAC2L and NSF and ATP5F1A and ATP5F1B and ATP5F1C and ATP5F1D and ATP5F1E and ATP5PB and ATP5MC3 and ATP5ME and ATP5PF and ATP5PO and ATP5MF) or (ATP5PD and ATP5MG and ATP5MGL and DMAC2L and NSF and ATP5F1A and ATP5F1B and ATP5F1C and ATP5F1D and ATP5F1E and ATP5PB and ATP5MC3 and ATP5ME and ATP5PF and ATP5PO and ATP5MF) or (ATP5PD and ATP5MG and ATP5MGL and DMAC2L and NSF and ATP5F1A and ATP5F1B and ATP5F1C and ATP5F1D and ATP5F1E and ATP5PB and ATP5MC3 and ATP5ME and ATP5PF and ATP5PO and ATP5MF) or (ATP5PD and ATP5MG and ATP5MGL and DMAC2L and NSF and ATP5F1A and ATP5F1B and ATP5F1C and ATP5F1D and ATP5F1E and ATP5PB and ATP5MC3 and ATP5ME and ATP5PF and ATP5PO and ATP5MF) or (ATP5PD and ATP5MG and ATP5MGL and DMAC2L and NSF and ATP5F1A and ATP5F1B and ATP5F1C and ATP5F1D and ATP5F1E and ATP5PB and ATP5MC3 and ATP5ME and ATP5PF and ATP5PO and ATP5MF) or (ATP5PD and ATP5MG and ATP5MGL and DMAC2L and NSF and ATP5F1A and ATP5F1B and ATP5F1C and ATP5F1D and ATP5F1E and ATP5PB and ATP5MC3 and ATP5ME and ATP5PF and ATP5PO and ATP5MF) or (ATP5PD and ATP5MG and ATP5MGL and DMAC2L and NSF and ATP5F1A and ATP5F1B and ATP5F1C and ATP5F1D and ATP5F1E and ATP5PB and ATP5MC3 and ATP5ME and ATP5PF and ATP5PO and ATP5MF) or (ATP5PD and ATP5MG and ATP5MGL and DMAC2L and NSF and ATP5F1A and ATP5F1B and ATP5F1C and ATP5F1D and ATP5F1E and ATP5PB and ATP5MC3 and ATP5ME and ATP5PF and ATP5PO and ATP5MF) or (ATP5PD and ATP5MG and ATP5MGL and DMAC2L and NSF and ATP5F1A and ATP5F1B and ATP5F1C and ATP5F1D and ATP5F1E and ATP5PB and ATP5MC3 and ATP5ME and ATP5PF and ATP5PO and ATP5MF) or (ATP5PD and ATP5MG and ATP5MGL and DMAC2L and NSF and ATP5F1A and ATP5F1B and ATP5F1C and ATP5F1D and ATP5F1E and ATP5PB and ATP5MC3 and ATP5ME and ATP5PF and ATP5PO and ATP5MF) or (ATP5PD and ATP5MG and ATP5MGL and DMAC2L and NSF and ATP5F1A and ATP5F1B and ATP5F1C and ATP5F1D and ATP5F1E and ATP5PB and ATP5MC3 and ATP5ME and ATP5PF and ATP5PO and ATP5MF) or (ATP5PD and ATP5MG and ATP5MGL and DMAC2L and NSF and ATP5F1A and ATP5F1B and ATP5F1C and ATP5F1D and ATP5F1E and ATP5PB and ATP5MC3 and ATP5ME and ATP5PF and ATP5PO and ATP5MF) or (ATP5PD and ATP5MG and ATP5MGL and DMAC2L and NSF and ATP5F1A and ATP5F1B and ATP5F1C and ATP5F1D and ATP5F1E and ATP5PB and ATP5MC3 and ATP5ME and ATP5PF and ATP5PO and ATP5MF) or (ATP5PD and ATP5MG and ATP5MGL and DMAC2L and NSF and ATP5F1A and ATP5F1B and ATP5F1C and ATP5F1D and ATP5F1E and ATP5PB and ATP5MC3 and ATP5ME and ATP5PF and ATP5PO and ATP5MF) or (ATP5PD and ATP5MG and ATP5MGL and DMAC2L and NSF and ATP5F1A and ATP5F1B and ATP5F1C and ATP5F1D and ATP5F1E and ATP5PB and ATP5MC3 and ATP5ME and ATP5PF and ATP5PO and ATP5MF) or (ATP5PD and ATP5MG and ATP5MGL and DMAC2L and NSF and ATP5F1A and ATP5F1B and ATP5F1C and ATP5F1D and ATP5F1E and ATP5PB and ATP5MC3 and ATP5ME and ATP5PF and ATP5PO and ATP5MF) or (ATP5PD and ATP5MG and ATP5MGL and DMAC2L and NSF and ATP5F1A and ATP5F1B and ATP5F1C and ATP5F1D and ATP5F1E and ATP5PB and ATP5MC3 and ATP5ME and ATP5PF and ATP5PO and ATP5MF) or (ATP5PD and ATP5MG and ATP5MGL and DMAC2L and NSF and ATP5F1A and ATP5F1B and ATP5F1C and ATP5F1D and ATP5F1E and ATP5PB and ATP5MC3 and ATP5ME and ATP5PF and ATP5PO and ATP5MF) or (ATP5PD and ATP5MG and ATP5MGL and DMAC2L and NSF and ATP5F1A and ATP5F1B and ATP5F1C and ATP5F1D and ATP5F1E and ATP5PB and ATP5MC3 and ATP5ME and ATP5PF and ATP5PO and ATP5MF) or (ATP5PD and ATP5MG and ATP5MGL and DMAC2L and NSF and ATP5F1A and ATP5F1B and ATP5F1C and ATP5F1D and ATP5F1E and ATP5PB and ATP5MC3 and ATP5ME and ATP5PF and ATP5PO and ATP5MF) or (ATP5PD and ATP5MG and ATP5MGL and DMAC2L and NSF and ATP5F1A and ATP5F1B and ATP5F1C and ATP5F1D and ATP5F1E and ATP5PB and ATP5MC3 and ATP5ME and ATP5PF and ATP5PO and ATP5MF) or (ATP5PD and ATP5MG and ATP5MGL and DMAC2L and NSF and ATP5F1A and ATP5F1B and ATP5F1C and ATP5F1D and ATP5F1E and ATP5PB and ATP5MC3 and ATP5ME and ATP5PF and ATP5PO and ATP5MF) or (ATP5PD and ATP5MG and ATP5MGL and DMAC2L and NSF and ATP5F1A and ATP5F1B and ATP5F1C and ATP5F1D and ATP5F1E and ATP5PB and ATP5MC3 and ATP5ME and ATP5PF and ATP5PO and ATP5MF) or (ATP5PD and ATP5MG and ATP5MGL and DMAC2L and NSF and ATP5F1A and ATP5F1B and ATP5F1C and ATP5F1D and ATP5F1E and ATP5PB and ATP5MC3 and ATP5ME and ATP5PF and ATP5PO and ATP5MF) or (ATP5PD and ATP5MG and ATP5MGL and DMAC2L and NSF and ATP5F1A and ATP5F1B and ATP5F1C and ATP5F1D and ATP5F1E and ATP5PB and ATP5MC3 and ATP5ME and ATP5PF and ATP5PO and ATP5MF) or (ATP5PD and ATP5MG and ATP5MGL and DMAC2L and NSF and ATP5F1A and ATP5F1B and ATP5F1C and ATP5F1D and ATP5F1E and ATP5PB and ATP5MC3 and ATP5ME and ATP5PF and ATP5PO and ATP5MF) or (ATP5PD and ATP5MG and ATP5MGL and DMAC2L and NSF and ATP5F1A and ATP5F1B and ATP5F1C and ATP5F1D and ATP5F1E and ATP5PB and ATP5MC3 and ATP5ME and ATP5PF and ATP5PO and ATP5MF) or (ATP5PD and ATP5MG and ATP5MGL and DMAC2L and NSF and ATP5F1A and ATP5F1B and ATP5F1C and ATP5F1D and ATP5F1E and ATP5PB and ATP5MC3 and ATP5ME and ATP5PF and ATP5PO and ATP5MF) or (ATP5PD and ATP5MG and ATP5MGL and DMAC2L and NSF and ATP5F1A and ATP5F1B and ATP5F1C and ATP5F1D and ATP5F1E and ATP5PB and ATP5MC3 and ATP5ME and ATP5PF and ATP5PO and ATP5MF) or (ATP5PD and ATP5MG and ATP5MGL and DMAC2L and NSF and ATP5F1A and ATP5F1B and ATP5F1C and ATP5F1D and ATP5F1E and ATP5PB and ATP5MC3 and ATP5ME and ATP5PF and ATP5PO and ATP5MF) or (ATP5PD and ATP5MG and ATP5MGL and DMAC2L and NSF and ATP5F1A and ATP5F1B and ATP5F1C and ATP5F1D and ATP5F1E and ATP5PB and ATP5MC3 and ATP5ME and ATP5PF and ATP5PO and ATP5MF) or (ATP5PD and ATP5MG and ATP5MGL and DMAC2L and NSF and ATP5F1A and ATP5F1B and ATP5F1C and ATP5F1D and ATP5F1E and ATP5PB and ATP5MC3 and ATP5ME and ATP5PF and ATP5PO and ATP5MF) or (ATP5PD and ATP5MG and ATP5MGL and DMAC2L and NSF and ATP5F1A and ATP5F1B and ATP5F1C and ATP5F1D and ATP5F1E and ATP5PB and ATP5MC3 and ATP5ME and ATP5PF and ATP5PO and ATP5MF) or (ATP5PD and ATP5MG and ATP5MGL and DMAC2L and NSF and ATP5F1A and ATP5F1B and ATP5F1C and ATP5F1D and ATP5F1E and ATP5PB and ATP5MC3 and ATP5ME and ATP5PF and ATP5PO and ATP5MF) or (ATP5PD and ATP5MG and ATP5MGL and DMAC2L and NSF and ATP5F1A and ATP5F1B and ATP5F1C and ATP5F1D and ATP5F1E and ATP5PB and ATP5MC3 and ATP5ME and ATP5PF and ATP5PO and ATP5MF) or (ATP5PD and ATP5MG and ATP5MGL and DMAC2L and NSF and ATP5F1A and ATP5F1B and ATP5F1C and ATP5F1D and ATP5F1E and ATP5PB and ATP5MC3 and ATP5ME and ATP5PF and ATP5PO and ATP5MF) or (ATP5PD and ATP5MG and ATP5MGL and DMAC2L and NSF and ATP5F1A and ATP5F1B and ATP5F1C and ATP5F1D and ATP5F1E and ATP5PB and ATP5MC3 and ATP5ME and ATP5PF and ATP5PO and ATP5MF) or (ATP5PD and ATP5MG and ATP5MGL and DMAC2L and NSF and ATP5F1A and ATP5F1B and ATP5F1C and ATP5F1D and ATP5F1E and ATP5PB and ATP5MC3 and ATP5ME and ATP5PF and ATP5PO and ATP5MF) or (ATP5PD and ATP5MG and ATP5MGL and DMAC2L and NSF and ATP5F1A and ATP5F1B and ATP5F1C and ATP5F1D and ATP5F1E and ATP5PB and ATP5MC3 and ATP5ME and ATP5PF and ATP5PO and ATP5MF) or (ATP5PD and ATP5MG and ATP5MGL and DMAC2L and NSF and ATP5F1A and ATP5F1B and ATP5F1C and ATP5F1D and ATP5F1E and ATP5PB and ATP5MC1 and ATP5ME and ATP5PF and ATP5PO and ATP5MF) or (ATP5PD and ATP5MG and ATP5MGL and DMAC2L and NSF and ATP5F1A and ATP5F1B and ATP5F1C and ATP5F1D and ATP5F1E and ATP5PB and ATP5MC1 and ATP5ME and ATP5PF and ATP5PO and ATP5MF) or (ATP5PD and ATP5MG and ATP5MGL and DMAC2L and NSF and ATP5F1A and ATP5F1B and ATP5F1C and ATP5F1D and ATP5F1E and ATP5PB and ATP5MC1 and ATP5ME and ATP5PF and ATP5PO and ATP5MF) or (ATP5PD and ATP5MG and ATP5MGL and DMAC2L and NSF and ATP5F1A and ATP5F1B and ATP5F1C and ATP5F1D and ATP5F1E and ATP5PB and ATP5MC1 and ATP5ME and ATP5PF and ATP5PO and ATP5MF) or (ATP5PD and ATP5MG and ATP5MGL and DMAC2L and NSF and ATP5F1A and ATP5F1B and ATP5F1C and ATP5F1D and ATP5F1E and ATP5PB and ATP5MC1 and ATP5ME and ATP5PF and ATP5PO and ATP5MF) or (ATP5PD and ATP5MG and ATP5MGL and DMAC2L and NSF and ATP5F1A and ATP5F1B and ATP5F1C and ATP5F1D and ATP5F1E and ATP5PB and ATP5MC1 and ATP5ME and ATP5PF and ATP5PO and ATP5MF) or (ATP5PD and ATP5MG and ATP5MGL and DMAC2L and NSF and ATP5F1A and ATP5F1B and ATP5F1C and ATP5F1D and ATP5F1E and ATP5PB and ATP5MC1 and ATP5ME and ATP5PF and ATP5PO and ATP5MF) or (ATP5PD and ATP5MG and ATP5MGL and DMAC2L and NSF and ATP5F1A and ATP5F1B and ATP5F1C and ATP5F1D and ATP5F1E and ATP5PB and ATP5MC1 and ATP5ME and ATP5PF and ATP5PO and ATP5MF) or (ATP5PD and ATP5MG and ATP5MGL and DMAC2L and NSF and ATP5F1A and ATP5F1B and ATP5F1C and ATP5F1D and ATP5F1E and ATP5PB and ATP5MC1 and ATP5ME and ATP5PF and ATP5PO and ATP5MF) or (ATP5PD and ATP5MG and ATP5MGL and DMAC2L and NSF and ATP5F1A and ATP5F1B and ATP5F1C and ATP5F1D and ATP5F1E and ATP5PB and ATP5MC1 and ATP5ME and ATP5PF and ATP5PO and ATP5MF) or (ATP5PD and ATP5MG and ATP5MGL and DMAC2L and NSF and ATP5F1A and ATP5F1B and ATP5F1C and

Subsystem: Oxidative Phosphorylation